A KEGG organism pathway
Organism: Aeromonas salmonicida O23A (Prokaryotes > Bacteria > other Gammaproteobacteria > Aeromonas)
Derived from the reference map by orthology, which does not show that the pathway is active here.

## Reaction sequence 1
1. Phosphoenolpyruvate + D-Erythrose 4-phosphate => 2-Dehydro-3-deoxy-D-arabino-heptonate 7-phosphate. Phosphoenolpyruvate + D-Erythrose 4-phosphate + H2O <=> 2-Dehydro-3-deoxy-D-arabino-heptonate 7-phosphate + Orthophosphate (R01826, EC 2.5.1.54). Catalysed by 3-deoxy-7-phosphoheptulonate synthase: O23A_p0861, O23A_p1151, O23A_p1911, O23A_p2278.
2. 2-Dehydro-3-deoxy-D-arabino-heptonate 7-phosphate => 3-Dehydroquinate. 2-Dehydro-3-deoxy-D-arabino-heptonate 7-phosphate <=> 3-Dehydroquinate + Orthophosphate (R03083, EC 4.2.3.4). Catalysed by 3-dehydroquinate synthase: O23A_p0298.
3. 3-Dehydroquinate <=> 3-Dehydroshikimate. 3-Dehydroquinate <=> 3-Dehydroshikimate + H2O (R03084, EC 4.2.1.10). Catalysed by 3-dehydroquinate dehydratase II: O23A_p0139.
4. 3-Dehydroshikimate <=> Shikimate. Shikimate + NADP+ <=> 3-Dehydroshikimate + NADPH + H+ (R02413, EC 1.1.1.25). Catalysed by shikimate dehydrogenase: O23A_p3443.
5. Shikimate => Shikimate 3-phosphate. ATP + Shikimate <=> ADP + Shikimate 3-phosphate (R02412, EC 2.7.1.71). Catalysed by shikimate kinase: O23A_p0297.
6. Shikimate 3-phosphate <=> 5-O-(1-Carboxyvinyl)-3-phosphoshikimate. Phosphoenolpyruvate + Shikimate 3-phosphate <=> Orthophosphate + 5-O-(1-Carboxyvinyl)-3-phosphoshikimate (R03460, EC 2.5.1.19). Catalysed by 3-phosphoshikimate 1-carboxyvinyltransferase: O23A_p1150.
7. 5-O-(1-Carboxyvinyl)-3-phosphoshikimate => Chorismate. 5-O-(1-Carboxyvinyl)-3-phosphoshikimate <=> Chorismate + Orthophosphate (R01714, EC 4.2.3.5). Catalysed by chorismate synthase: O23A_p1324.

## Reaction sequence 2
1. Chorismate => Anthranilate. Chorismate + Ammonia <=> Anthranilate + Pyruvate + H2O (R00985, EC 4.1.3.27). Catalysed by anthranilate synthase component I: O23A_p0637; anthranilate synthase component II: O23A_p0636. Alternatively: Chorismate + L-Glutamine <=> Anthranilate + Pyruvate + L-Glutamate (R00986, EC 4.1.3.27). Catalysed by anthranilate synthase component I: O23A_p0637; anthranilate synthase component II: O23A_p0636.
2. Anthranilate <=> N-(5-Phospho-D-ribosyl)anthranilate. N-(5-Phospho-D-ribosyl)anthranilate + Diphosphate <=> Anthranilate + 5-Phospho-alpha-D-ribose 1-diphosphate (R01073, EC 2.4.2.18). Catalysed by anthranilate phosphoribosyltransferase: O23A_p0635.
3. N-(5-Phospho-D-ribosyl)anthranilate <=> 1-(2-Carboxyphenylamino)-1-deoxy-D-ribulose 5-phosphate (R03509, EC 5.3.1.24). Catalysed by indole-3-glycerol phosphate synthase / phosphoribosylanthranilate isomerase: O23A_p0634.
4. 1-(2-Carboxyphenylamino)-1-deoxy-D-ribulose 5-phosphate <=> Indoleglycerol phosphate. 1-(2-Carboxyphenylamino)-1-deoxy-D-ribulose 5-phosphate <=> Indoleglycerol phosphate + CO2 + H2O (R03508, EC 4.1.1.48). Catalysed by indole-3-glycerol phosphate synthase / phosphoribosylanthranilate isomerase: O23A_p0634.
5. Indoleglycerol phosphate <=> L-Tryptophan. L-Serine + Indoleglycerol phosphate <=> L-Tryptophan + D-Glyceraldehyde 3-phosphate + H2O (R02722, EC 4.2.1.20). Catalysed by tryptophan synthase alpha chain: O23A_p0632; tryptophan synthase beta chain: O23A_p0633.

## Reaction sequence 3
1. Chorismate <=> Prephenate (R01715, EC 5.4.99.5). Catalysed by chorismate mutase / prephenate dehydratase: O23A_p2533; chorismate mutase / prephenate dehydrogenase: O23A_p1910.
2. Prephenate => Phenylpyruvate. Prephenate <=> Phenylpyruvate + H2O + CO2 (R01373, EC 4.2.1.51). Catalysed by chorismate mutase / prephenate dehydratase: O23A_p2533.
3. Phenylpyruvate <=> L-Phenylalanine. L-Phenylalanine + 2-Oxoglutarate <=> Phenylpyruvate + L-Glutamate (R00694, EC 2.6.1.1, 2.6.1.57, 2.6.1.9). Catalysed by aspartate aminotransferase: O23A_p0762; histidinol-phosphate aminotransferase: O23A_p1484; aromatic-amino-acid transaminase: O23A_p3019.

## Reaction sequence 4
1. Chorismate <=> Prephenate. Reaction R01715 (O23A_p2533, O23A_p1910), as in step 1 of reaction sequence 3.
2. Prephenate <=> 3-(4-Hydroxyphenyl)pyruvate. Prephenate + NAD+ <=> 3-(4-Hydroxyphenyl)pyruvate + CO2 + NADH + H+ (R01728, EC 1.3.1.12). Catalysed by chorismate mutase / prephenate dehydrogenase: O23A_p1910.
3. 3-(4-Hydroxyphenyl)pyruvate <=> L-Tyrosine. L-Tyrosine + 2-Oxoglutarate <=> 3-(4-Hydroxyphenyl)pyruvate + L-Glutamate (R00734, EC 2.6.1.1, 2.6.1.57, 2.6.1.9). Catalysed by aspartate aminotransferase: O23A_p0762; histidinol-phosphate aminotransferase: O23A_p1484; aromatic-amino-acid transaminase: O23A_p3019.

## Further reactions
- Prephenate => L-Arogenate. Oxaloacetate + L-Arogenate <=> L-Aspartate + Prephenate (R01731, EC 2.6.1.57). Catalysed by aromatic-amino-acid transaminase: O23A_p3019.
- L-Arogenate => L-Phenylalanine. L-Arogenate <=> L-Phenylalanine + H2O + CO2 (R00691, EC 4.2.1.51). Catalysed by chorismate mutase / prephenate dehydratase: O23A_p2533.
- Indoleglycerol phosphate <=> Indole. Indoleglycerol phosphate <=> Indole + D-Glyceraldehyde 3-phosphate (R02340, EC 4.2.1.20). Catalysed by tryptophan synthase alpha chain: O23A_p0632; tryptophan synthase beta chain: O23A_p0633.
- Indole => L-Tryptophan. L-Serine + Indole <=> L-Tryptophan + H2O (R00674, EC 4.2.1.20). Catalysed by tryptophan synthase alpha chain: O23A_p0632; tryptophan synthase beta chain: O23A_p0633.
- L-Phenylalanine => L-Tyrosine. Tetrahydrobiopterin + L-Phenylalanine + Oxygen <=> Dihydrobiopterin + L-Tyrosine + H2O (R01795, EC 1.14.16.1). Catalysed by phenylalanine-4-hydroxylase: O23A_p1691.

The pathway described above: Phenylalanine, tyrosine and tryptophan biosynthesis - Aeromonas salmonicida O23A
KEGG pathway aeo00400
Class: Metabolism > Amino acid metabolism

## Modules complete in this genome
- Shikimate pathway, phosphoenolpyruvate + erythrose-4P => chorismate (M00022)
- Tryptophan biosynthesis, chorismate => tryptophan (M00023)
- Phenylalanine biosynthesis, chorismate => phenylpyruvate => phenylalanine (M00024)
- Tyrosine biosynthesis, chorismate => HPP => tyrosine (M00025)
